Pathway: Two-component system - Shewanella sp. LZH-2
KEGG pathway shel02020
Organism: Shewanella sp. LZH-2 (Prokaryotes > Bacteria > other Gammaproteobacteria > Shewanella)
Derived from the reference map by orthology, which does not show that the pathway is active here.
Only part of this genome's gene assignments is listed here.
Class: Environmental Information Processing > Signal transduction

Interactions and regulation (reference wiring, genes placed by orthology)
* Key: -> activation, -| inhibition, => induced expression, =| repressed expression, --- binding, -+- dissociation, ..> indirect effect, -/- lost interaction, ... state change.
* Orthophosphate is linked to phoR (relation type not given)
* phoR -> phoB (phosphorylation)
* Nitrate/Nitrite is linked to narQ (relation type not given)
* Magnesium cation is linked to JM642_11945 [phoQ] (relation type not given)
* Polymyxin B is linked to JM642_11945 [phoQ] (relation type not given)
* Potassium cation is linked to envZ (relation type not given)
* envZ -> ompR (phosphorylation)
* ompR => JM642_12520 [ompF]
* csrA => barA
* barA -> uvrY (phosphorylation)
* Trimethylamine N-oxide is linked to torS (relation type not given)
* torS -> torR (phosphorylation)
* torR => torC
* glnD -> glnB
* glnB -> glnL
* glnL -> glnG (phosphorylation)
* Nitrogen is linked to glnL (relation type not given)
* Succinate/(S)-Malate/L-Aspartate is linked to JM642_07005 [dctB] (relation type not given)
* Tetrathionate is linked to JM642_02660 [ttrS] (relation type not given)
* JM642_02660 [ttrS] -> JM642_02655 [ttrR] (phosphorylation)
* JM642_02655 [ttrR] => ttrA; nrfD
* JM642_11045 [hsbA] -| flgM

Genes
* ccoN (JM642_10085): cytochrome c oxidase cbb3-type subunit I [K00404; EC 7.1.1.9]
* ccoO (JM642_10080): cytochrome c oxidase cbb3-type subunit II [K00405]
* ccoP (JM642_10070): cytochrome c oxidase cbb3-type subunit III [K00406]
* petA (JM642_17630): ubiquinol-cytochrome c reductase iron-sulfur subunit [K00411; EC 7.1.1.8]
* cydX (JM642_06365): cytochrome bd-I ubiquinol oxidase subunit X [K00424; EC 7.1.1.7]
* cydB (JM642_06360): cytochrome bd ubiquinol oxidase subunit II [K00426; EC 7.1.1.7]
* JM642_13170: acetyl-CoA C-acyltransferase [K00626; EC 2.3.1.9]
* glnD (JM642_13400): [protein-PII] uridylyltransferase [K00990; EC 2.7.7.59]
* glsB (JM642_06050): glutaminase [K01425; EC 3.5.1.2]
* dnaA (JM642_00005): chromosomal replication initiator protein [K02313]
* flgM (JM642_06505): negative regulator of flagellin synthesis FlgM [K02398]
* pomA (JM642_13805): chemotaxis protein MotA [K02556]
* JM642_04895: HAMP domain-containing protein [K03406]
* JM642_07470: methyl-accepting chemotaxis protein [K03406]
* JM642_11050: chemotaxis protein [K03406]
* JM642_11210: methyl-accepting chemotaxis protein [K03406]
* torC (JM642_15040): trimethylamine-N-oxide reductase (cytochrome c), cytochrome c-type subunit TorC [K03532]
* csrA (JM642_05735): carbon storage regulator [K03563]
* cybH (JM642_11145): Ni/Fe-hydrogenase 1 B-type cytochrome subunit [K03620]
* JM642_17745: methyl-accepting chemotaxis protein [K03776]
* glnB (JM642_05370): nitrogen regulatory protein P-II 1 [K04751]
* msrP (JM642_09290): methionine sulfoxide reductase catalytic subunit [K07147; EC 1.8.-.-]
* phoR (JM642_13705): two-component system, OmpR family, phosphate regulon sensor histidine kinase PhoR [K07636; EC 2.7.13.3]
* JM642_11945: sensor histidine kinase [K07637; EC 2.7.13.3]
* envZ (JM642_19570): two-component system, OmpR family, osmolarity sensor histidine kinase EnvZ [K07638; EC 2.7.13.3]
* torS (JM642_15055): two-component system, OmpR family, sensor histidine kinase TorS [K07647; EC 2.7.13.3]
* phoB (JM642_13710): two-component system, OmpR family, phosphate regulon response regulator PhoB [K07657]
* ompR (JM642_19565): two-component system, OmpR family, phosphate regulon response regulator OmpR [K07659]
* narQ (JM642_03590): two-component system, NarL family, nitrate/nitrite sensor histidine kinase NarQ [K07674; EC 2.7.13.3]
* barA (JM642_05620): two-component system, NarL family, sensor histidine kinase BarA [K07678; EC 2.7.13.3]
* uvrY (JM642_12325): two-component system, NarL family, invasion response regulator UvrY [K07689]
* glnL (JM642_01470): two-component system, NtrC family, nitrogen regulation sensor histidine kinase GlnL [K07708; EC 2.7.13.3]
* glnG (JM642_01465): two-component system, NtrC family, nitrogen regulation response regulator GlnG [K07712]
* torR (JM642_15065): two-component system, OmpR family, torCAD operon response regulator TorR [K07772]
* fdnG (JM642_00445): formate dehydrogenase-N, alpha subunit [K08348; EC 1.17.5.3]
* fdnG (JM642_10125): formate dehydrogenase-N, alpha subunit [K08348; EC 1.17.5.3]
* ttrA (JM642_03225): tetrathionate reductase subunit A [K08357]
* nrfD (JM642_03230): tetrathionate reductase subunit C [K08359]
* JM642_12520: porin [K09476]
* JM642_07005: sensor histidine kinase [K10125; EC 2.7.13.3]
* crp (JM642_17550): CRP/FNR family transcriptional regulator, cyclic AMP receptor protein [K10914]
* JM642_06615: ATP-binding protein [K10942; EC 2.7.13.3]
* JM642_02660: PhnD/SsuA/transferrin family substrate-binding protein [K13040; EC 2.7.13.3]
* JM642_02655: response regulator transcription factor [K13041]
* mprF (JM642_07650): phosphatidylglycerol lysyltransferase [K14205; EC 2.3.2.3]
* msrQ (JM642_09295): methionine sulfoxide reductase heme-binding subunit [K17247]
* JM642_11045: STAS domain-containing protein [K20978]
* JM642_09130: low molecular weight phosphotyrosine protein phosphatase [K25307; EC 3.1.3.48]
* yehT (JM642_08145): two-component system, LytTR family, low-concentration pyruvate response regulator [K27883]
